modelSCE_Inulinase (edkerk/pcSecYeastSpecies): Reactions with no subsystem (part 19 of 128)
Organism: Saccharomyces cerevisiae S288C
21267 reactions and 874 genes.

- diglyceride (1-16:1, 2-18:1) + phosphatidylcholine (1-16:0, 2-16:1) → triglyceride (1-16:1, 2-18:1, 3-16:1) + 1-acylglycerophosphocholine (16:0) in the endoplasmic reticulum membrane. PC (1-16:0, 2-16:1) diacylglycerol (1-16:1, 2-18:1) acyltransferase, ER membrane, encoded by LRO1 [YNR008W].
- triglyceride (1-18:0, 2-18:1, 3-16:1) + 1-acylglycerophosphocholine (16:0) → diglyceride (1-18:0, 2-18:1) + phosphatidylcholine (1-16:0, 2-16:1) in the endoplasmic reticulum membrane. PC (1-16:0, 2-16:1) diacylglycerol (1-18:0, 2-18:1) acyltransferase, ER membrane, encoded by LRO1 [YNR008W].
- diglyceride (1-18:0, 2-18:1) + CDP-choline → H+ + CMP + phosphatidylcholine (1-18:0, 2-18:1) in the endoplasmic reticulum membrane. cholinephosphotransferase (1-18:0, 2-18:1), ER membrane, encoded by CPT1 [YNL130C].
- diglyceride (1-18:0, 2-16:1) + phosphatidylcholine (1-18:0, 2-18:1) → triglyceride (1-18:0, 2-16:1, 3-18:1) + 1-acylglycerophosphocholine (18:0) in the endoplasmic reticulum membrane. PC (1-18:0, 2-18:1) diacylglycerol (1-18:0, 2-16:1) acyltransferase, ER membrane, encoded by LRO1 [YNR008W].
- triglyceride (1-18:0, 2-18:1, 3-16:1) + 1-acylglycerophosphocholine (18:0) → diglyceride (1-18:0, 2-18:1) + phosphatidylcholine (1-18:0, 2-16:1) in the endoplasmic reticulum membrane. PC (1-18:0, 2-16:1) diacylglycerol (1-18:0, 2-18:1) acyltransferase, ER membrane, encoded by LRO1 [YNR008W].
- diglyceride (1-18:0, 2-18:1) + phosphatidylethanolamine (1-16:0, 2-16:1) → triglyceride (1-18:0, 2-18:1, 3-16:1) + 1-acylglycerophosphoethanolamine (16:0) in the endoplasmic reticulum membrane. PE (1-16:0, 2-16:1) diacylglycerol (1-18:0, 2-18:1) acyltransferase, ER membrane, encoded by LRO1 [YNR008W].
- triglyceride (1-18:0, 2-18:1, 3-16:1) + 1-acylglycerophosphocholine (16:1) → diglyceride (1-18:0, 2-18:1) + phosphatidylcholine (1-16:1, 2-16:1) in the endoplasmic reticulum membrane. PC (1-16:1, 2-16:1) diacylglycerol (1-18:0, 2-18:1) acyltransferase, ER membrane, encoded by LRO1 [YNR008W].
- diglyceride (1-18:0, 2-18:1) + phosphatidylethanolamine (1-16:1, 2-16:1) → triglyceride (1-18:0, 2-18:1, 3-16:1) + 1-acylglycerophosphoethanolamine (16:1) in the endoplasmic reticulum membrane. PE (1-16:1, 2-16:1) diacylglycerol (1-18:0, 2-18:1) acyltransferase, ER membrane, encoded by LRO1 [YNR008W].
- triglyceride (1-18:0, 2-18:1, 3-16:1) + 1-acylglycerophosphocholine (18:1) → diglyceride (1-18:0, 2-18:1) + phosphatidylcholine (1-18:1, 2-16:1) in the endoplasmic reticulum membrane. PC (1-18:1, 2-16:1) diacylglycerol (1-18:0, 2-18:1) acyltransferase, ER membrane, encoded by LRO1 [YNR008W].
- diglyceride (1-18:0, 2-18:1) + phosphatidylethanolamine (1-18:0, 2-16:1) → triglyceride (1-18:0, 2-18:1, 3-16:1) + 1-acylglycerophosphoethanolamine (18:0) in the endoplasmic reticulum membrane. PE (1-18:0, 2-16:1) diacylglycerol (1-18:0, 2-18:1) acyltransferase, ER membrane, encoded by LRO1 [YNR008W].
- diglyceride (1-18:0, 2-18:1) + phosphatidylethanolamine (1-18:1, 2-16:1) → triglyceride (1-18:0, 2-18:1, 3-16:1) + 1-acylglycerophosphoethanolamine (18:1) in the endoplasmic reticulum membrane. PE (1-18:1, 2-16:1) diacylglycerol (1-18:0, 2-18:1) acyltransferase, ER membrane, encoded by LRO1 [YNR008W].
- diglyceride (1-18:0, 2-18:1) + phosphatidylethanolamine (1-16:0, 2-18:1) → triglyceride (1-18:0, 2-18:1, 3-18:1) + 1-acylglycerophosphoethanolamine (16:0) in the endoplasmic reticulum membrane. PE (1-16:0, 2-18:1) diacylglycerol (1-18:0, 2-18:1) acyltransferase, ER membrane, encoded by LRO1 [YNR008W].
- triglyceride (1-18:0, 2-18:1, 3-18:1) + 1-acylglycerophosphocholine (16:0) → diglyceride (1-18:0, 2-18:1) + phosphatidylcholine (1-16:0, 2-18:1) in the endoplasmic reticulum membrane. PC (1-16:0, 2-18:1) diacylglycerol (1-18:0, 2-18:1) acyltransferase, ER membrane, encoded by LRO1 [YNR008W].
- diglyceride (1-18:0, 2-18:1) + phosphatidylethanolamine (1-16:1, 2-18:1) → triglyceride (1-18:0, 2-18:1, 3-18:1) + 1-acylglycerophosphoethanolamine (16:1) in the endoplasmic reticulum membrane. PE (1-16:1, 2-18:1) diacylglycerol (1-18:0, 2-18:1) acyltransferase, ER membrane, encoded by LRO1 [YNR008W].
- triglyceride (1-18:0, 2-18:1, 3-18:1) + 1-acylglycerophosphocholine (16:1) → diglyceride (1-18:0, 2-18:1) + phosphatidylcholine (1-16:1, 2-18:1) in the endoplasmic reticulum membrane. PC (1-16:1, 2-18:1) diacylglycerol (1-18:0, 2-18:1) acyltransferase, ER membrane, encoded by LRO1 [YNR008W].
- diglyceride (1-18:0, 2-18:1) + phosphatidylethanolamine (1-18:0, 2-18:1) → triglyceride (1-18:0, 2-18:1, 3-18:1) + 1-acylglycerophosphoethanolamine (18:0) in the endoplasmic reticulum membrane. PE (1-18:0, 2-18:1) diacylglycerol (1-18:0, 2-18:1) acyltransferase, ER membrane, encoded by LRO1 [YNR008W].
- triglyceride (1-18:0, 2-18:1, 3-18:1) + 1-acylglycerophosphocholine (18:0) → diglyceride (1-18:0, 2-18:1) + phosphatidylcholine (1-18:0, 2-18:1) in the endoplasmic reticulum membrane. PC (1-18:0, 2-18:1) diacylglycerol (1-18:0, 2-18:1) acyltransferase, ER membrane, encoded by LRO1 [YNR008W].
- diglyceride (1-18:0, 2-18:1) + phosphatidylethanolamine (1-18:1, 2-18:1) → triglyceride (1-18:0, 2-18:1, 3-18:1) + 1-acylglycerophosphoethanolamine (18:1) in the endoplasmic reticulum membrane. PE (1-18:1, 2-18:1) diacylglycerol (1-18:0, 2-18:1) acyltransferase, ER membrane, encoded by LRO1 [YNR008W].
- triglyceride (1-18:0, 2-18:1, 3-18:1) + 1-acylglycerophosphocholine (18:1) → diglyceride (1-18:0, 2-18:1) + phosphatidylcholine (1-18:1, 2-18:1) in the endoplasmic reticulum membrane. PC (1-18:1, 2-18:1) diacylglycerol (1-18:0, 2-18:1) acyltransferase, ER membrane, encoded by LRO1 [YNR008W].
- diglyceride (1-18:0, 2-18:1) + phosphatidylcholine (1-16:0, 2-16:1) → triglyceride (1-18:0, 2-18:1, 3-16:1) + 1-acylglycerophosphocholine (16:0) in the endoplasmic reticulum membrane. PC (1-16:0, 2-16:1) diacylglycerol (1-18:0, 2-18:1) acyltransferase, ER membrane, encoded by LRO1 [YNR008W].
- triglyceride (1-18:1, 2-18:1, 3-16:1) + 1-acylglycerophosphocholine (16:0) → diglyceride (1-18:1, 2-18:1) + phosphatidylcholine (1-16:0, 2-16:1) in the endoplasmic reticulum membrane. PC (1-16:0, 2-16:1) diacylglycerol (1-18:1, 2-18:1) acyltransferase, ER membrane, encoded by LRO1 [YNR008W].
- diglyceride (1-18:1, 2-18:1) + CDP-choline → H+ + CMP + phosphatidylcholine (1-18:1, 2-18:1) in the endoplasmic reticulum membrane. cholinephosphotransferase (1-18:1, 2-18:1), ER membrane, encoded by CPT1 [YNL130C].
- diglyceride (1-18:0, 2-16:1) + phosphatidylcholine (1-18:1, 2-18:1) → triglyceride (1-18:0, 2-16:1, 3-18:1) + 1-acylglycerophosphocholine (18:1) in the endoplasmic reticulum membrane. PC (1-18:1, 2-18:1) diacylglycerol (1-18:0, 2-16:1) acyltransferase, ER membrane, encoded by LRO1 [YNR008W].
- triglyceride (1-18:1, 2-18:1, 3-16:1) + 1-acylglycerophosphocholine (18:1) → diglyceride (1-18:1, 2-18:1) + phosphatidylcholine (1-18:1, 2-16:1) in the endoplasmic reticulum membrane. PC (1-18:1, 2-16:1) diacylglycerol (1-18:1, 2-18:1) acyltransferase, ER membrane, encoded by LRO1 [YNR008W].
- diglyceride (1-18:1, 2-18:1) + phosphatidylethanolamine (1-16:0, 2-16:1) → triglyceride (1-18:1, 2-18:1, 3-16:1) + 1-acylglycerophosphoethanolamine (16:0) in the endoplasmic reticulum membrane. PE (1-16:0, 2-16:1) diacylglycerol (1-18:1, 2-18:1) acyltransferase, ER membrane, encoded by LRO1 [YNR008W].
- triglyceride (1-18:1, 2-18:1, 3-16:1) + 1-acylglycerophosphocholine (16:1) → diglyceride (1-18:1, 2-18:1) + phosphatidylcholine (1-16:1, 2-16:1) in the endoplasmic reticulum membrane. PC (1-16:1, 2-16:1) diacylglycerol (1-18:1, 2-18:1) acyltransferase, ER membrane, encoded by LRO1 [YNR008W].
- diglyceride (1-18:1, 2-18:1) + phosphatidylethanolamine (1-16:1, 2-16:1) → triglyceride (1-18:1, 2-18:1, 3-16:1) + 1-acylglycerophosphoethanolamine (16:1) in the endoplasmic reticulum membrane. PE (1-16:1, 2-16:1) diacylglycerol (1-18:1, 2-18:1) acyltransferase, ER membrane, encoded by LRO1 [YNR008W].
- triglyceride (1-18:1, 2-18:1, 3-16:1) + 1-acylglycerophosphocholine (18:0) → diglyceride (1-18:1, 2-18:1) + phosphatidylcholine (1-18:0, 2-16:1) in the endoplasmic reticulum membrane. PC (1-18:0, 2-16:1) diacylglycerol (1-18:1, 2-18:1) acyltransferase, ER membrane, encoded by LRO1 [YNR008W].
- diglyceride (1-18:1, 2-18:1) + phosphatidylethanolamine (1-18:0, 2-16:1) → triglyceride (1-18:1, 2-18:1, 3-16:1) + 1-acylglycerophosphoethanolamine (18:0) in the endoplasmic reticulum membrane. PE (1-18:0, 2-16:1) diacylglycerol (1-18:1, 2-18:1) acyltransferase, ER membrane, encoded by LRO1 [YNR008W].
- diglyceride (1-18:1, 2-18:1) + phosphatidylethanolamine (1-18:1, 2-16:1) → triglyceride (1-18:1, 2-18:1, 3-16:1) + 1-acylglycerophosphoethanolamine (18:1) in the endoplasmic reticulum membrane. PE (1-18:1, 2-16:1) diacylglycerol (1-18:1, 2-18:1) acyltransferase, ER membrane, encoded by LRO1 [YNR008W].
- diglyceride (1-18:1, 2-18:1) + phosphatidylethanolamine (1-16:0, 2-18:1) → triglyceride (1-18:1, 2-18:1, 3-18:1) + 1-acylglycerophosphoethanolamine (16:0) in the endoplasmic reticulum membrane. PE (1-16:0, 2-18:1) diacylglycerol (1-18:1, 2-18:1) acyltransferase, ER membrane, encoded by LRO1 [YNR008W].
- triglyceride (1-18:1, 2-18:1, 3-18:1) + 1-acylglycerophosphocholine (16:0) → diglyceride (1-18:1, 2-18:1) + phosphatidylcholine (1-16:0, 2-18:1) in the endoplasmic reticulum membrane. PC (1-16:0, 2-18:1) diacylglycerol (1-18:1, 2-18:1) acyltransferase, ER membrane, encoded by LRO1 [YNR008W].
- diglyceride (1-18:1, 2-18:1) + phosphatidylethanolamine (1-16:1, 2-18:1) → triglyceride (1-18:1, 2-18:1, 3-18:1) + 1-acylglycerophosphoethanolamine (16:1) in the endoplasmic reticulum membrane. PE (1-16:1, 2-18:1) diacylglycerol (1-18:1, 2-18:1) acyltransferase, ER membrane, encoded by LRO1 [YNR008W].
- triglyceride (1-18:1, 2-18:1, 3-18:1) + 1-acylglycerophosphocholine (16:1) → diglyceride (1-18:1, 2-18:1) + phosphatidylcholine (1-16:1, 2-18:1) in the endoplasmic reticulum membrane. PC (1-16:1, 2-18:1) diacylglycerol (1-18:1, 2-18:1) acyltransferase, ER membrane, encoded by LRO1 [YNR008W].
- diglyceride (1-18:1, 2-18:1) + phosphatidylethanolamine (1-18:0, 2-18:1) → triglyceride (1-18:1, 2-18:1, 3-18:1) + 1-acylglycerophosphoethanolamine (18:0) in the endoplasmic reticulum membrane. PE (1-18:0, 2-18:1) diacylglycerol (1-18:1, 2-18:1) acyltransferase, ER membrane, encoded by LRO1 [YNR008W].
- triglyceride (1-18:1, 2-18:1, 3-18:1) + 1-acylglycerophosphocholine (18:0) → diglyceride (1-18:1, 2-18:1) + phosphatidylcholine (1-18:0, 2-18:1) in the endoplasmic reticulum membrane. PC (1-18:0, 2-18:1) diacylglycerol (1-18:1, 2-18:1) acyltransferase, ER membrane, encoded by LRO1 [YNR008W].
- diglyceride (1-18:1, 2-18:1) + phosphatidylethanolamine (1-18:1, 2-18:1) → triglyceride (1-18:1, 2-18:1, 3-18:1) + 1-acylglycerophosphoethanolamine (18:1) in the endoplasmic reticulum membrane. PE (1-18:1, 2-18:1) diacylglycerol (1-18:1, 2-18:1) acyltransferase, ER membrane, encoded by LRO1 [YNR008W].
- triglyceride (1-18:1, 2-18:1, 3-18:1) + 1-acylglycerophosphocholine (18:1) → diglyceride (1-18:1, 2-18:1) + phosphatidylcholine (1-18:1, 2-18:1) in the endoplasmic reticulum membrane. PC (1-18:1, 2-18:1) diacylglycerol (1-18:1, 2-18:1) acyltransferase, ER membrane, encoded by LRO1 [YNR008W].
- diglyceride (1-18:1, 2-18:1) + phosphatidylcholine (1-16:0, 2-16:1) → triglyceride (1-18:1, 2-18:1, 3-16:1) + 1-acylglycerophosphocholine (16:0) in the endoplasmic reticulum membrane. PC (1-16:0, 2-16:1) diacylglycerol (1-18:1, 2-18:1) acyltransferase, ER membrane, encoded by LRO1 [YNR008W].
- H2O + 1-acylglycerophosphocholine (16:0) → H+ + palmitate + sn-glycero-3-phosphocholine in the endoplasmic reticulum membrane. LPC phospholipase B (16:0), ER membrane, encoded by NTE1 [YML059C].
- CoA + ATP + palmitate → palmitoyl-CoA + AMP + diphosphate in the endoplasmic reticulum membrane. fatty-acid--CoA ligase (hexadecanoate), ER membrane, encoded by FAA4 [YMR246W].
- malonyl-CoA + H+ + palmitoyl-CoA → CoA + CO2 + 3-oxooctadecanoyl-CoA in the endoplasmic reticulum membrane. elongase II (3-oxooctadecanoyl-CoA), encoded by ELO2 [YCR034W].
- H+ + 3-oxooctadecanoyl-CoA + NADPH → NADP(+) + 3-hydroxyoctadecanoyl-CoA in the endoplasmic reticulum membrane. B-ketoacyl-CoA reductase (3-hydroxyoctadecanoyl-CoA), encoded by IFA38 [YBR159W].
- 3-hydroxyoctadecanoyl-CoA → H2O + trans-octadec-2-enoyl-CoA in the endoplasmic reticulum membrane. B-hydroxyacyl-CoA dehydratase (trans-octadec-2-enoyl-CoA), encoded by PHS1 [YJL097W].
- H2O + trans-octadec-2-enoyl-CoA → 3-hydroxyoctadecanoyl-CoA in the endoplasmic reticulum membrane. B-hydroxyacyl-CoA dehydratase (trans-octadec-2-enoyl-CoA), encoded by PHS1 [YJL097W].
- H+ + NADPH + trans-octadec-2-enoyl-CoA → stearoyl-CoA + NADP(+) in the endoplasmic reticulum membrane. trans-2-enoyl-CoA reductase (n-C18:0CoA), encoded by TSC13 [YDL015C].
- stearoyl-CoA + AMP + diphosphate → CoA + ATP + stearate in the endoplasmic reticulum membrane. fatty-acid--CoA ligase (octadecanoate), ER membrane, encoded by FAA4 [YMR246W].
- CoA + ATP + stearate → stearoyl-CoA + AMP + diphosphate in the endoplasmic reticulum membrane. fatty-acid--CoA ligase (octadecanoate), ER membrane, encoded by FAA4 [YMR246W].
- stearoyl-CoA + AMP + diphosphate → CoA + ATP + stearate in the endoplasmic reticulum membrane. fatty-acid--CoA ligase (octadecanoate), ER membrane, encoded by FAA1 [YOR317W].
- CoA + ATP + stearate → stearoyl-CoA + AMP + diphosphate in the endoplasmic reticulum membrane. fatty-acid--CoA ligase (octadecanoate), ER membrane, encoded by FAA1 [YOR317W].
- stearoyl-CoA + glycerol 3-phosphate → CoA + 1-acyl-sn-glycerol 3-phosphate (18:0) in the endoplasmic reticulum membrane. glycerol-3-phosphate acyltransferase (18:0), ER membrane, encoded by GPT2 [YKR067W].
- palmitoleoyl-CoA(4-) + 1-acyl-sn-glycerol 3-phosphate (18:0) → CoA + phosphatidate (1-18:0, 2-16:1) in the endoplasmic reticulum membrane. 1-acyl-sn-glycerol-3-phosphate acyltransferase (1-18:0, 2-16:1), ER membrane, encoded by ALE1 [YOR175C].
- H+ + phosphatidate (1-18:0, 2-16:1) + CTP → diphosphate + CDP-diacylglycerol (1-18:0, 2-16:1) in the endoplasmic reticulum membrane. CDP-diacylglycerol synthase (1-18:0, 2-16:1), ER membrane, encoded by CDS1 [YBR029C].
- diphosphate + CDP-diacylglycerol (1-18:0, 2-16:1) → H+ + phosphatidate (1-18:0, 2-16:1) + CTP in the endoplasmic reticulum membrane. CDP-diacylglycerol synthase (1-18:0, 2-16:1), ER membrane, encoded by CDS1 [YBR029C].
- H+ + phosphatidate (1-16:1, 2-16:1) + CTP → diphosphate + CDP-diacylglycerol (1-16:1, 2-16:1) in the endoplasmic reticulum membrane. CDP-diacylglycerol synthase (1-16:1, 2-16:1), ER membrane, encoded by CDS1 [YBR029C].
- diphosphate + CDP-diacylglycerol (1-16:1, 2-16:1) → H+ + phosphatidate (1-16:1, 2-16:1) + CTP in the endoplasmic reticulum membrane. CDP-diacylglycerol synthase (1-16:1, 2-16:1), ER membrane, encoded by CDS1 [YBR029C].
- H+ + phosphatidate (1-16:0, 2-18:1) + CTP → diphosphate + CDP-diacylglycerol (1-16:0, 2-18:1) in the endoplasmic reticulum membrane. CDP-diacylglycerol synthase (1-16:0, 2-18:1), ER membrane, encoded by CDS1 [YBR029C].
- diphosphate + CDP-diacylglycerol (1-16:0, 2-18:1) → H+ + phosphatidate (1-16:0, 2-18:1) + CTP in the endoplasmic reticulum membrane. CDP-diacylglycerol synthase (1-16:0, 2-18:1), ER membrane, encoded by CDS1 [YBR029C].
- H+ + phosphatidate (1-16:1, 2-18:1) + CTP → diphosphate + CDP-diacylglycerol (1-16:1, 2-18:1) in the endoplasmic reticulum membrane. CDP-diacylglycerol synthase (1-16:1, 2-18:1), ER membrane, encoded by CDS1 [YBR029C].
- diphosphate + CDP-diacylglycerol (1-16:1, 2-18:1) → H+ + phosphatidate (1-16:1, 2-18:1) + CTP in the endoplasmic reticulum membrane. CDP-diacylglycerol synthase (1-16:1, 2-18:1), ER membrane, encoded by CDS1 [YBR029C].
- H+ + phosphatidate (1-18:0, 2-18:1) + CTP → diphosphate + CDP-diacylglycerol (1-18:0, 2-18:1) in the endoplasmic reticulum membrane. CDP-diacylglycerol synthase (1-18:0, 2-18:1), ER membrane, encoded by CDS1 [YBR029C].
- diphosphate + CDP-diacylglycerol (1-18:0, 2-18:1) → H+ + phosphatidate (1-18:0, 2-18:1) + CTP in the endoplasmic reticulum membrane. CDP-diacylglycerol synthase (1-18:0, 2-18:1), ER membrane, encoded by CDS1 [YBR029C].
- H+ + phosphatidate (1-18:1, 2-18:1) + CTP → diphosphate + CDP-diacylglycerol (1-18:1, 2-18:1) in the endoplasmic reticulum membrane. CDP-diacylglycerol synthase (1-18:1, 2-18:1), ER membrane, encoded by CDS1 [YBR029C].
- diphosphate + CDP-diacylglycerol (1-18:1, 2-18:1) → H+ + phosphatidate (1-18:1, 2-18:1) + CTP in the endoplasmic reticulum membrane. CDP-diacylglycerol synthase (1-18:1, 2-18:1), ER membrane, encoded by CDS1 [YBR029C].
- CDP-diacylglycerol (1-18:1, 2-18:1) + L-serine → H+ + CMP + phosphatidyl-L-serine (1-18:1, 2-18:1) in the endoplasmic reticulum membrane. PS synthase (1-18:1, 2-18:1), ER membrane, encoded by CHO1 [YER026C].
- CDP-diacylglycerol (1-18:1, 2-18:1) + myo-inositol → H+ + CMP + 1-phosphatidyl-1D-myo-inositol (1-18:1, 2-18:1) in the endoplasmic reticulum membrane. PI synthase (1-18:1, 2-18:1), ER membrane, encoded by PIS1 [YPR113W].
- CDP-diacylglycerol (1-18:0, 2-18:1) + L-serine → H+ + CMP + phosphatidyl-L-serine (1-18:0, 2-18:1) in the endoplasmic reticulum membrane. PS synthase (1-18:0, 2-18:1), ER membrane, encoded by CHO1 [YER026C].
- CDP-diacylglycerol (1-18:0, 2-18:1) + myo-inositol → H+ + CMP + 1-phosphatidyl-1D-myo-inositol (1-18:0, 2-18:1) in the endoplasmic reticulum membrane. PI synthase (1-18:0, 2-18:1), ER membrane, encoded by PIS1 [YPR113W].
- CoA + 1-phosphatidyl-1D-myo-inositol (1-18:0, 2-18:1) → stearoyl-CoA + sn-2-acyl-1-lysophosphatidylinositol (18:1) in the endoplasmic reticulum membrane. lysoPI acyltransferase (1-18:0, 2-18:1), ER membrane, encoded by CST26 [YBR042C].
- stearoyl-CoA + dihydroxyacetone phosphate → CoA + acylglycerone phosphate (18:0) in the endoplasmic reticulum membrane. dihydroxyacetone phosphate acyltransferase (18:0), ER membrane, encoded by GPT2 [YKR067W].
- H+ + NADPH + acylglycerone phosphate (18:0) → NADP(+) + 1-acyl-sn-glycerol 3-phosphate (18:0) in the endoplasmic reticulum membrane. acyl dhap reductase (18:0), ER membrane, encoded by AYR1 [YIL124W].
- oleoyl-CoA + 1-acyl-sn-glycerol 3-phosphate (18:0) → CoA + phosphatidate (1-18:0, 2-18:1) in the endoplasmic reticulum membrane. 1-acyl-sn-glycerol-3-phosphate acyltransferase (1-18:0, 2-18:1), ER membrane, encoded by SLC1 [YDL052C].
- oleoyl-CoA + 1-acyl-sn-glycerol 3-phosphate (18:0) → CoA + phosphatidate (1-18:0, 2-18:1) in the endoplasmic reticulum membrane. 1-acyl-sn-glycerol-3-phosphate acyltransferase (1-18:0, 2-18:1), ER membrane, encoded by ALE1 [YOR175C].
- stearoyl-CoA + sn-2-acyl-1-lysophosphatidylinositol (16:1) → CoA + 1-phosphatidyl-1D-myo-inositol (1-18:0, 2-16:1) in the endoplasmic reticulum membrane. lysoPI acyltransferase (1-18:0, 2-16:1), ER membrane, encoded by CST26 [YBR042C].
- stearoyl-CoA + sn-2-acyl-1-lysophosphatidylinositol (18:1) → CoA + 1-phosphatidyl-1D-myo-inositol (1-18:0, 2-18:1) in the endoplasmic reticulum membrane. lysoPI acyltransferase (1-18:0, 2-18:1), ER membrane, encoded by CST26 [YBR042C].
- CDP-diacylglycerol (1-16:1, 2-18:1) + L-serine → H+ + CMP + phosphatidyl-L-serine (1-16:1, 2-18:1) in the endoplasmic reticulum membrane. PS synthase (1-16:1, 2-18:1), ER membrane, encoded by CHO1 [YER026C].
- CDP-diacylglycerol (1-16:1, 2-18:1) + myo-inositol → H+ + CMP + 1-phosphatidyl-1D-myo-inositol (1-16:1, 2-18:1) in the endoplasmic reticulum membrane. PI synthase (1-16:1, 2-18:1), ER membrane, encoded by PIS1 [YPR113W].
- CDP-diacylglycerol (1-16:0, 2-18:1) + L-serine → H+ + CMP + phosphatidyl-L-serine (1-16:0, 2-18:1) in the endoplasmic reticulum membrane. PS synthase (1-16:0, 2-18:1), ER membrane, encoded by CHO1 [YER026C].
- CDP-diacylglycerol (1-16:0, 2-18:1) + myo-inositol → H+ + CMP + 1-phosphatidyl-1D-myo-inositol (1-16:0, 2-18:1) in the endoplasmic reticulum membrane. PI synthase (1-16:0, 2-18:1), ER membrane, encoded by PIS1 [YPR113W].
- CDP-diacylglycerol (1-16:1, 2-16:1) + L-serine → H+ + CMP + phosphatidyl-L-serine (1-16:1, 2-16:1) in the endoplasmic reticulum membrane. PS synthase (1-16:1, 2-16:1), ER membrane, encoded by CHO1 [YER026C].
- CDP-diacylglycerol (1-16:1, 2-16:1) + myo-inositol → H+ + CMP + 1-phosphatidyl-1D-myo-inositol (1-16:1, 2-16:1) in the endoplasmic reticulum membrane. PI synthase (1-16:1, 2-16:1), ER membrane, encoded by PIS1 [YPR113W].
- CDP-diacylglycerol (1-18:0, 2-16:1) + L-serine → H+ + CMP + phosphatidyl-L-serine (1-18:0, 2-16:1) in the endoplasmic reticulum membrane. PS synthase (1-18:0, 2-16:1), ER membrane, encoded by CHO1 [YER026C].
- CDP-diacylglycerol (1-18:0, 2-16:1) + myo-inositol → H+ + CMP + 1-phosphatidyl-1D-myo-inositol (1-18:0, 2-16:1) in the endoplasmic reticulum membrane. PI synthase (1-18:0, 2-16:1), ER membrane, encoded by PIS1 [YPR113W].
- H+ + palmitoyl-CoA + oxygen + NADH → palmitoleoyl-CoA(4-) + 2 H2O + NAD in the endoplasmic reticulum membrane. palmitoyl-CoA desaturase (n-C16:0CoA -> n-C16:1CoA), ER membrane, encoded by OLE1 [YGL055W].
- episterol + palmitoleoyl-CoA(4-) → CoA + episteryl palmitoleate in the endoplasmic reticulum membrane. acyl-CoA:sterol acyltransferase (palmitoleoyl-CoA:episterol), ER membrane, encoded by ARE1 [YCR048W].
- CoA + episteryl palmitoleate → episterol + palmitoleoyl-CoA(4-) in the endoplasmic reticulum membrane. acyl-CoA:sterol acyltransferase (palmitoleoyl-CoA:episterol), ER membrane, encoded by ARE1 [YCR048W].
- ergosterol + palmitoleoyl-CoA(4-) → CoA + ergosteryl palmitoleate in the endoplasmic reticulum membrane. acyl-CoA:sterol acyltransferase (palmitoleoyl-CoA:ergosterol), ER membrane, encoded by ARE1 [YCR048W].
- CoA + ergosteryl palmitoleate → ergosterol + palmitoleoyl-CoA(4-) in the endoplasmic reticulum membrane. acyl-CoA:sterol acyltransferase (palmitoleoyl-CoA:ergosterol), ER membrane, encoded by ARE1 [YCR048W].
- ergosterol + palmitoleoyl-CoA(4-) → CoA + ergosteryl palmitoleate in the endoplasmic reticulum membrane. acyl-CoA:sterol acyltransferase (palmitoleoyl-CoA:ergosterol), ER membrane, encoded by ARE2 [YNR019W].
- CoA + ergosteryl palmitoleate → ergosterol + palmitoleoyl-CoA(4-) in the endoplasmic reticulum membrane. acyl-CoA:sterol acyltransferase (palmitoleoyl-CoA:ergosterol), ER membrane, encoded by ARE2 [YNR019W].
- fecosterol + palmitoleoyl-CoA(4-) → CoA + fecosteryl palmitoleate in the endoplasmic reticulum membrane. acyl-CoA:sterol acyltransferase (palmitoleoyl-CoA:fecosterol), ER membrane, encoded by ARE1 [YCR048W].
- CoA + fecosteryl palmitoleate → fecosterol + palmitoleoyl-CoA(4-) in the endoplasmic reticulum membrane. acyl-CoA:sterol acyltransferase (palmitoleoyl-CoA:fecosterol), ER membrane, encoded by ARE1 [YCR048W].
- lanosterol + palmitoleoyl-CoA(4-) → CoA + lanosteryl palmitoleate in the endoplasmic reticulum membrane. acyl-CoA:sterol acyltransferase (palmitoleoyl-CoA:lanosterol), ER membrane, encoded by ARE1 [YCR048W].
- CoA + lanosteryl palmitoleate → lanosterol + palmitoleoyl-CoA(4-) in the endoplasmic reticulum membrane. acyl-CoA:sterol acyltransferase (palmitoleoyl-CoA:lanosterol), ER membrane, encoded by ARE1 [YCR048W].
- zymosterol + palmitoleoyl-CoA(4-) → CoA + zymosteryl palmitoleate in the endoplasmic reticulum membrane. acyl-CoA:sterol acyltransferase (palmitoleoyl-CoA:zymosterol), ER membrane, encoded by ARE1 [YCR048W].
- CoA + zymosteryl palmitoleate → zymosterol + palmitoleoyl-CoA(4-) in the endoplasmic reticulum membrane. acyl-CoA:sterol acyltransferase (palmitoleoyl-CoA:zymosterol), ER membrane, encoded by ARE1 [YCR048W].
- palmitoleoyl-CoA(4-) + AMP + diphosphate → CoA + ATP + palmitoleate in the endoplasmic reticulum membrane. fatty-acid--CoA ligase (hexadecenoate), ER membrane, encoded by FAA4 [YMR246W].
- CoA + ATP + palmitoleate → palmitoleoyl-CoA(4-) + AMP + diphosphate in the endoplasmic reticulum membrane. fatty-acid--CoA ligase (hexadecenoate), ER membrane, encoded by FAA4 [YMR246W].
- palmitoleoyl-CoA(4-) + AMP + diphosphate → CoA + ATP + palmitoleate in the endoplasmic reticulum membrane. fatty-acid--CoA ligase (hexadecenoate), ER membrane, encoded by FAA1 [YOR317W].
- CoA + ATP + palmitoleate → palmitoleoyl-CoA(4-) + AMP + diphosphate in the endoplasmic reticulum membrane. fatty-acid--CoA ligase (hexadecenoate), ER membrane, encoded by FAA1 [YOR317W].
- palmitoleoyl-CoA(4-) + glycerol 3-phosphate → CoA + 1-acyl-sn-glycerol 3-phosphate (16:1) in the endoplasmic reticulum membrane. glycerol-3-phosphate acyltransferase (16:1), ER membrane, encoded by SCT1 [YBL011W].
- palmitoleoyl-CoA(4-) + 1-acyl-sn-glycerol 3-phosphate (16:1) → CoA + phosphatidate (1-16:1, 2-16:1) in the endoplasmic reticulum membrane. 1-acyl-sn-glycerol-3-phosphate acyltransferase (1-16:1, 2-16:1), ER membrane, encoded by ALE1 [YOR175C].
- oleoyl-CoA + 1-acyl-sn-glycerol 3-phosphate (16:1) → CoA + phosphatidate (1-16:1, 2-18:1) in the endoplasmic reticulum membrane. 1-acyl-sn-glycerol-3-phosphate acyltransferase (1-16:1, 2-18:1), ER membrane, encoded by SLC1 [YDL052C].
- oleoyl-CoA + 1-acyl-sn-glycerol 3-phosphate (16:1) → CoA + phosphatidate (1-16:1, 2-18:1) in the endoplasmic reticulum membrane. 1-acyl-sn-glycerol-3-phosphate acyltransferase (1-16:1, 2-18:1), ER membrane, encoded by ALE1 [YOR175C].
- palmitoleoyl-CoA(4-) + glycerol 3-phosphate → CoA + 1-acyl-sn-glycerol 3-phosphate (16:1) in the endoplasmic reticulum membrane. glycerol-3-phosphate acyltransferase (16:1), ER membrane, encoded by GPT2 [YKR067W].
- palmitoleoyl-CoA(4-) + dihydroxyacetone phosphate → CoA + acylglycerone phosphate (16:1) in the endoplasmic reticulum membrane. dihydroxyacetone phosphate acyltransferase (16:1), ER membrane, encoded by SCT1 [YBL011W].
- H+ + NADPH + acylglycerone phosphate (16:1) → NADP(+) + 1-acyl-sn-glycerol 3-phosphate (16:1) in the endoplasmic reticulum membrane. acyl dhap reductase (16:1), ER membrane, encoded by AYR1 [YIL124W].
- palmitoleoyl-CoA(4-) + dihydroxyacetone phosphate → CoA + acylglycerone phosphate (16:1) in the endoplasmic reticulum membrane. dihydroxyacetone phosphate acyltransferase (16:1), ER membrane, encoded by GPT2 [YKR067W].
- palmitoleoyl-CoA(4-) + 1-acyl-sn-glycerol 3-phosphate (16:0) → CoA + phosphatidate (1-16:0, 2-16:1) in the endoplasmic reticulum membrane. 1-acyl-sn-glycerol-3-phosphate acyltransferase (1-16:0, 2-16:1), ER membrane, encoded by ALE1 [YOR175C].
- palmitoyl-CoA + AMP + diphosphate → CoA + ATP + palmitate in the endoplasmic reticulum membrane. fatty-acid--CoA ligase (hexadecanoate), ER membrane, encoded by FAA4 [YMR246W].
- CoA + ATP + palmitate → palmitoyl-CoA + AMP + diphosphate in the endoplasmic reticulum membrane. fatty-acid--CoA ligase (hexadecanoate), ER membrane, encoded by FAA1 [YOR317W].
- palmitoyl-CoA + AMP + diphosphate → CoA + ATP + palmitate in the endoplasmic reticulum membrane. fatty-acid--CoA ligase (hexadecanoate), ER membrane, encoded by FAA1 [YOR317W].
- palmitoyl-CoA + glycerol 3-phosphate → CoA + 1-acyl-sn-glycerol 3-phosphate (16:0) in the endoplasmic reticulum membrane. glycerol-3-phosphate acyltransferase (16:0), ER membrane, encoded by SCT1 [YBL011W].
- oleoyl-CoA + 1-acyl-sn-glycerol 3-phosphate (16:0) → CoA + phosphatidate (1-16:0, 2-18:1) in the endoplasmic reticulum membrane. 1-acyl-sn-glycerol-3-phosphate acyltransferase (1-16:0, 2-18:1), ER membrane, encoded by SLC1 [YDL052C].
- oleoyl-CoA + 1-acyl-sn-glycerol 3-phosphate (16:0) → CoA + phosphatidate (1-16:0, 2-18:1) in the endoplasmic reticulum membrane. 1-acyl-sn-glycerol-3-phosphate acyltransferase (1-16:0, 2-18:1), ER membrane, encoded by ALE1 [YOR175C].
- palmitoyl-CoA + glycerol 3-phosphate → CoA + 1-acyl-sn-glycerol 3-phosphate (16:0) in the endoplasmic reticulum membrane. glycerol-3-phosphate acyltransferase (16:0), ER membrane, encoded by GPT2 [YKR067W].
- palmitoyl-CoA + dihydroxyacetone phosphate → CoA + acylglycerone phosphate (16:0) in the endoplasmic reticulum membrane. dihydroxyacetone phosphate acyltransferase (16:0), ER membrane, encoded by SCT1 [YBL011W].
- H+ + NADPH + acylglycerone phosphate (16:0) → NADP(+) + 1-acyl-sn-glycerol 3-phosphate (16:0) in the endoplasmic reticulum membrane. acyl dhap reductase (16:0), ER membrane, encoded by AYR1 [YIL124W].
- palmitoyl-CoA + dihydroxyacetone phosphate → CoA + acylglycerone phosphate (16:0) in the endoplasmic reticulum membrane. dihydroxyacetone phosphate acyltransferase (16:0), ER membrane, encoded by GPT2 [YKR067W].
- diglyceride (1-18:1, 2-18:1) + phosphatidylcholine (1-16:1, 2-16:1) → triglyceride (1-18:1, 2-18:1, 3-16:1) + 1-acylglycerophosphocholine (16:1) in the endoplasmic reticulum membrane. PC (1-16:1, 2-16:1) diacylglycerol (1-18:1, 2-18:1) acyltransferase, ER membrane, encoded by LRO1 [YNR008W].
- H2O + 1-acylglycerophosphocholine (16:1) → H+ + palmitoleate + sn-glycero-3-phosphocholine in the endoplasmic reticulum membrane. LPC phospholipase B (16:1), ER membrane, encoded by NTE1 [YML059C].
- diglyceride (1-18:1, 2-18:1) + phosphatidylcholine (1-18:0, 2-16:1) → triglyceride (1-18:1, 2-18:1, 3-16:1) + 1-acylglycerophosphocholine (18:0) in the endoplasmic reticulum membrane. PC (1-18:0, 2-16:1) diacylglycerol (1-18:1, 2-18:1) acyltransferase, ER membrane, encoded by LRO1 [YNR008W].
- H2O + 1-acylglycerophosphocholine (18:0) → H+ + stearate + sn-glycero-3-phosphocholine in the endoplasmic reticulum membrane. LPC phospholipase B (18:0), ER membrane, encoded by NTE1 [YML059C].
- diglyceride (1-18:1, 2-18:1) + phosphatidylcholine (1-18:1, 2-16:1) → triglyceride (1-18:1, 2-18:1, 3-16:1) + 1-acylglycerophosphocholine (18:1) in the endoplasmic reticulum membrane. PC (1-18:1, 2-16:1) diacylglycerol (1-18:1, 2-18:1) acyltransferase, ER membrane, encoded by LRO1 [YNR008W].
- H2O + 1-acylglycerophosphocholine (18:1) → H+ + oleate + sn-glycero-3-phosphocholine in the endoplasmic reticulum membrane. LPC phospholipase B (18:1), ER membrane, encoded by NTE1 [YML059C].
- diglyceride (1-18:1, 2-18:1) + phosphatidylcholine (1-16:0, 2-18:1) → triglyceride (1-18:1, 2-18:1, 3-18:1) + 1-acylglycerophosphocholine (16:0) in the endoplasmic reticulum membrane. PC (1-16:0, 2-18:1) diacylglycerol (1-18:1, 2-18:1) acyltransferase, ER membrane, encoded by LRO1 [YNR008W].
- diglyceride (1-18:1, 2-18:1) + phosphatidylcholine (1-16:1, 2-18:1) → triglyceride (1-18:1, 2-18:1, 3-18:1) + 1-acylglycerophosphocholine (16:1) in the endoplasmic reticulum membrane. PC (1-16:1, 2-18:1) diacylglycerol (1-18:1, 2-18:1) acyltransferase, ER membrane, encoded by LRO1 [YNR008W].
- diglyceride (1-18:1, 2-18:1) + phosphatidylcholine (1-18:0, 2-18:1) → triglyceride (1-18:1, 2-18:1, 3-18:1) + 1-acylglycerophosphocholine (18:0) in the endoplasmic reticulum membrane. PC (1-18:0, 2-18:1) diacylglycerol (1-18:1, 2-18:1) acyltransferase, ER membrane, encoded by LRO1 [YNR008W].
- diglyceride (1-18:1, 2-18:1) + phosphatidylcholine (1-18:1, 2-18:1) → triglyceride (1-18:1, 2-18:1, 3-18:1) + 1-acylglycerophosphocholine (18:1) in the endoplasmic reticulum membrane. PC (1-18:1, 2-18:1) diacylglycerol (1-18:1, 2-18:1) acyltransferase, ER membrane, encoded by LRO1 [YNR008W].
- diglyceride (1-18:1, 2-16:1) + phosphatidylcholine (1-18:1, 2-18:1) → triglyceride (1-18:1, 2-16:1, 3-18:1) + 1-acylglycerophosphocholine (18:1) in the endoplasmic reticulum membrane. PC (1-18:1, 2-18:1) diacylglycerol (1-18:1, 2-16:1) acyltransferase, ER membrane, encoded by LRO1 [YNR008W].
- diglyceride (1-16:0, 2-18:1) + phosphatidylcholine (1-18:1, 2-18:1) → triglyceride (1-16:0, 2-18:1, 3-18:1) + 1-acylglycerophosphocholine (18:1) in the endoplasmic reticulum membrane. PC (1-18:1, 2-18:1) diacylglycerol (1-16:0, 2-18:1) acyltransferase, ER membrane, encoded by LRO1 [YNR008W].
- diglyceride (1-16:1, 2-18:1) + phosphatidylcholine (1-18:1, 2-18:1) → triglyceride (1-16:1, 2-18:1, 3-18:1) + 1-acylglycerophosphocholine (18:1) in the endoplasmic reticulum membrane. PC (1-18:1, 2-18:1) diacylglycerol (1-16:1, 2-18:1) acyltransferase, ER membrane, encoded by LRO1 [YNR008W].
- diglyceride (1-18:0, 2-18:1) + phosphatidylcholine (1-18:1, 2-18:1) → triglyceride (1-18:0, 2-18:1, 3-18:1) + 1-acylglycerophosphocholine (18:1) in the endoplasmic reticulum membrane. PC (1-18:1, 2-18:1) diacylglycerol (1-18:0, 2-18:1) acyltransferase, ER membrane, encoded by LRO1 [YNR008W].
- H2O + phosphatidylcholine (1-18:1, 2-18:1) → H+ + oleate + 1-acylglycerophosphocholine (18:1) in the endoplasmic reticulum membrane. PC phospholipase B (1-18:1, 2-18:1), ER membrane, encoded by NTE1 [YML059C].
- diglyceride (1-18:1, 2-16:1) + phosphatidylcholine (1-18:0, 2-18:1) → triglyceride (1-18:1, 2-16:1, 3-18:1) + 1-acylglycerophosphocholine (18:0) in the endoplasmic reticulum membrane. PC (1-18:0, 2-18:1) diacylglycerol (1-18:1, 2-16:1) acyltransferase, ER membrane, encoded by LRO1 [YNR008W].
- diglyceride (1-16:0, 2-18:1) + phosphatidylcholine (1-18:0, 2-18:1) → triglyceride (1-16:0, 2-18:1, 3-18:1) + 1-acylglycerophosphocholine (18:0) in the endoplasmic reticulum membrane. PC (1-18:0, 2-18:1) diacylglycerol (1-16:0, 2-18:1) acyltransferase, ER membrane, encoded by LRO1 [YNR008W].
- diglyceride (1-16:1, 2-18:1) + phosphatidylcholine (1-18:0, 2-18:1) → triglyceride (1-16:1, 2-18:1, 3-18:1) + 1-acylglycerophosphocholine (18:0) in the endoplasmic reticulum membrane. PC (1-18:0, 2-18:1) diacylglycerol (1-16:1, 2-18:1) acyltransferase, ER membrane, encoded by LRO1 [YNR008W].
- diglyceride (1-18:0, 2-18:1) + phosphatidylcholine (1-18:0, 2-18:1) → triglyceride (1-18:0, 2-18:1, 3-18:1) + 1-acylglycerophosphocholine (18:0) in the endoplasmic reticulum membrane. PC (1-18:0, 2-18:1) diacylglycerol (1-18:0, 2-18:1) acyltransferase, ER membrane, encoded by LRO1 [YNR008W].
- H2O + phosphatidylcholine (1-18:0, 2-18:1) → H+ + oleate + 1-acylglycerophosphocholine (18:0) in the endoplasmic reticulum membrane. PC phospholipase B (1-18:0, 2-18:1), ER membrane, encoded by NTE1 [YML059C].
- diglyceride (1-18:1, 2-16:1) + phosphatidylcholine (1-16:1, 2-18:1) → triglyceride (1-18:1, 2-16:1, 3-18:1) + 1-acylglycerophosphocholine (16:1) in the endoplasmic reticulum membrane. PC (1-16:1, 2-18:1) diacylglycerol (1-18:1, 2-16:1) acyltransferase, ER membrane, encoded by LRO1 [YNR008W].
- diglyceride (1-16:0, 2-18:1) + phosphatidylcholine (1-16:1, 2-18:1) → triglyceride (1-16:0, 2-18:1, 3-18:1) + 1-acylglycerophosphocholine (16:1) in the endoplasmic reticulum membrane. PC (1-16:1, 2-18:1) diacylglycerol (1-16:0, 2-18:1) acyltransferase, ER membrane, encoded by LRO1 [YNR008W].
- diglyceride (1-16:1, 2-18:1) + phosphatidylcholine (1-16:1, 2-18:1) → triglyceride (1-16:1, 2-18:1, 3-18:1) + 1-acylglycerophosphocholine (16:1) in the endoplasmic reticulum membrane. PC (1-16:1, 2-18:1) diacylglycerol (1-16:1, 2-18:1) acyltransferase, ER membrane, encoded by LRO1 [YNR008W].
- diglyceride (1-18:0, 2-18:1) + phosphatidylcholine (1-16:1, 2-18:1) → triglyceride (1-18:0, 2-18:1, 3-18:1) + 1-acylglycerophosphocholine (16:1) in the endoplasmic reticulum membrane. PC (1-16:1, 2-18:1) diacylglycerol (1-18:0, 2-18:1) acyltransferase, ER membrane, encoded by LRO1 [YNR008W].
- H2O + phosphatidylcholine (1-16:1, 2-18:1) → H+ + oleate + 1-acylglycerophosphocholine (16:1) in the endoplasmic reticulum membrane. PC phospholipase B (1-16:1, 2-18:1), ER membrane, encoded by NTE1 [YML059C].
- diglyceride (1-18:1, 2-16:1) + phosphatidylcholine (1-16:0, 2-18:1) → triglyceride (1-18:1, 2-16:1, 3-18:1) + 1-acylglycerophosphocholine (16:0) in the endoplasmic reticulum membrane. PC (1-16:0, 2-18:1) diacylglycerol (1-18:1, 2-16:1) acyltransferase, ER membrane, encoded by LRO1 [YNR008W].
- diglyceride (1-16:0, 2-18:1) + phosphatidylcholine (1-16:0, 2-18:1) → triglyceride (1-16:0, 2-18:1, 3-18:1) + 1-acylglycerophosphocholine (16:0) in the endoplasmic reticulum membrane. PC (1-16:0, 2-18:1) diacylglycerol (1-16:0, 2-18:1) acyltransferase, ER membrane, encoded by LRO1 [YNR008W].
- diglyceride (1-16:1, 2-18:1) + phosphatidylcholine (1-16:0, 2-18:1) → triglyceride (1-16:1, 2-18:1, 3-18:1) + 1-acylglycerophosphocholine (16:0) in the endoplasmic reticulum membrane. PC (1-16:0, 2-18:1) diacylglycerol (1-16:1, 2-18:1) acyltransferase, ER membrane, encoded by LRO1 [YNR008W].
- diglyceride (1-18:0, 2-18:1) + phosphatidylcholine (1-16:0, 2-18:1) → triglyceride (1-18:0, 2-18:1, 3-18:1) + 1-acylglycerophosphocholine (16:0) in the endoplasmic reticulum membrane. PC (1-16:0, 2-18:1) diacylglycerol (1-18:0, 2-18:1) acyltransferase, ER membrane, encoded by LRO1 [YNR008W].
- H2O + phosphatidylcholine (1-16:0, 2-18:1) → H+ + oleate + 1-acylglycerophosphocholine (16:0) in the endoplasmic reticulum membrane. PC phospholipase B (1-16:0, 2-18:1), ER membrane, encoded by NTE1 [YML059C].
- diglyceride (1-18:1, 2-16:1) + phosphatidylcholine (1-18:0, 2-16:1) → triglyceride (1-18:1, 2-16:1, 3-16:1) + 1-acylglycerophosphocholine (18:0) in the endoplasmic reticulum membrane. PC (1-18:0, 2-16:1) diacylglycerol (1-18:1, 2-16:1) acyltransferase, ER membrane, encoded by LRO1 [YNR008W].
- diglyceride (1-16:0, 2-18:1) + phosphatidylcholine (1-18:0, 2-16:1) → triglyceride (1-16:0, 2-18:1, 3-16:1) + 1-acylglycerophosphocholine (18:0) in the endoplasmic reticulum membrane. PC (1-18:0, 2-16:1) diacylglycerol (1-16:0, 2-18:1) acyltransferase, ER membrane, encoded by LRO1 [YNR008W].
- diglyceride (1-16:1, 2-18:1) + phosphatidylcholine (1-18:0, 2-16:1) → triglyceride (1-16:1, 2-18:1, 3-16:1) + 1-acylglycerophosphocholine (18:0) in the endoplasmic reticulum membrane. PC (1-18:0, 2-16:1) diacylglycerol (1-16:1, 2-18:1) acyltransferase, ER membrane, encoded by LRO1 [YNR008W].
- diglyceride (1-18:0, 2-18:1) + phosphatidylcholine (1-18:0, 2-16:1) → triglyceride (1-18:0, 2-18:1, 3-16:1) + 1-acylglycerophosphocholine (18:0) in the endoplasmic reticulum membrane. PC (1-18:0, 2-16:1) diacylglycerol (1-18:0, 2-18:1) acyltransferase, ER membrane, encoded by LRO1 [YNR008W].